AGORA2 Salmonella enterica subsp enterica serovar Agona str 03 O 05: Glyoxylate and dicarboxylate metabolism
Organism: Salmonella enterica subsp enterica serovar Agona str 03 O 05
13 reactions and 37 genes.

1. 2-Hydroxy-3-oxoadipate glyoxylate-lyase (carboxylating) (2H3OGL)
   2-Hydroxy-3-oxoadipate + CO2 <-> 2-Oxoglutarate + glyoxylate + H+  (cytosol)
   Genes: SA03_RS12385

2. glyoxalate carboligase (GLXCL), EC 4.1.1.47
   2 glyoxylate + H+ -> 2-Hydroxy-3-oxopropanoate + CO2  (cytosol)
   Genes: SA03_RS15960 or WP_001096868.1

3. hydroxypyruvate isomerase (HPYRI), EC 5.3.1.22
   3-hydroxypyruvate <-> 2-Hydroxy-3-oxopropanoate  (cytosol)
   Genes: SA03_RS07645 or SA03_RS15955 or WP_000943594.1

4. tartronate semialdehyde reductase irreversible (TRSAR)
   2-Hydroxy-3-oxopropanoate + H+ + NADH -> D-glycerate + NAD+  (cytosol)
   Genes: (SA03_RS15950 or SA03_RS11440 or WP_000178106.1 or WP_000765815.1) or (WP_000178106.1 or WP_000765815.1 or SA03_RS15950 or SA03_RS11440)

5. Glycerate Kinase (GLYCK2), EC 2.7.1.165, 2.7.1.31
   ATP + D-glycerate -> D-Glycerate 2-phosphate + ADP + H+  (cytosol)
   Genes: SA03_RS18460 or SA03_RS09770

6. tartronate semialdehyde reductase, NADP (TRSARry), EC 1.1.1.60
   2-Hydroxy-3-oxopropanoate + H+ + NADPH <-> D-glycerate + NADP+  (cytosol)
   Genes: (SA03_RS11440 or SA03_RS15950 or WP_000765815.1 or WP_000178106.1) or (SA03_RS11440 or SA03_RS15950 or WP_000765815.1 or WP_000178106.1)

7. Glyoxylate Oxidase (GLXO1)
   glyoxylate + H2O + NAD+ -> 2 H+ + NADH + oxalate(2-)  (cytosol)
   Genes: SA03_RS24075 or WP_000183988.1 or WP_001097674.1 or WP_000153505.1 or WP_000985847.1 or WP_001075642.1

8. Glyoxylate synthase, reversible (GLXS), EC 2.3.3.9
   CoA + H+ + L-malate <-> Acetyl-CoA + glyoxylate + H2O  (cytosol)
   Genes: 1265636.3.1517_44.peg

9. formamidase (FORAMD), EC 3.5.1.49
   Formamide + H2O -> Formate + Ammonium  (cytosol)

10. Formate Dehydrogenase (FDH), EC 1.2.1.2
   Formate + NAD+ -> CO2 + NADH  (cytosol)
   Genes: SA03_RS17220 or (SA03_RS17230 or SA03_RS17235) or SA03_RS17225 or (SA03_RS22090 or SA03_RS06295) or SA03_RS22080 or SA03_RS22085 or SA03_RS22095

11. lacaldehyde reductase (S-propane-1,2-diol forming) (LCARS), EC 1.1.1.77
   H+ + (S)-lactaldehyde + NADH <-> (S)-propane-1,2-diol + NAD+  (cytosol)
   Genes: (WP_000013562.1 or SA03_RS07960 or WP_000009261.1) or (WP_000013562.1 or WP_000009261.1 or SA03_RS07960)

12. Phosphoglycolate Phosphatase (PGLYCP), EC 3.1.3.18
   2-phosphonatoglycolate(3-) + H2O -> glycolate + phosphate  (cytosol)
   Genes: SA03_RS28765 or WP_000359652.1

13. L(+)-tartrate dehydratase (TARTD), EC 4.2.1.32
   L-tartrate -> H2O + Oxaloacetate  (cytosol)
   Genes: SA03_RS14190 or (SA03_RS14185 or SA03_RS26335 or SA03_RS30430)

Genes: SA03_RS12385, SA03_RS17220, SA03_RS17230, SA03_RS17235, SA03_RS17225, SA03_RS22090, SA03_RS06295, SA03_RS22080, SA03_RS22085, SA03_RS22095, SA03_RS15960, WP_001096868.1, SA03_RS24075, WP_000183988.1, WP_001097674.1, WP_000153505.1, WP_000985847.1, WP_001075642.1, 1265636.3.1517_44.peg, SA03_RS18460, SA03_RS09770, SA03_RS07645, SA03_RS15955, WP_000943594.1, WP_000013562.1, SA03_RS07960, WP_000009261.1, SA03_RS28765, WP_000359652.1, SA03_RS14190, SA03_RS14185, SA03_RS26335, SA03_RS30430, SA03_RS15950, SA03_RS11440, WP_000178106.1, WP_000765815.1